One subsystem of The Consensus Genome-Scale Metabolic Model of Yeast (hongzhonglu/yeast_GEM_multi_omics_analysis), a genome-scale metabolic model of Saccharomyces cerevisiae S288C: 15 reactions and 13 genes.

1. acetyl-CoA C-acetyltransferase, EC 2.3.1.9
   2 acetyl-CoA ⇌ acetoacetyl-CoA + coenzyme A  (cytoplasm)
   Genes: ERG10 [YPL028W]

2. acetyl-CoA C-acetyltransferase, EC 2.3.1.9
   2 acetyl-CoA ⇌ acetoacetyl-CoA + coenzyme A  (mitochondrion)
   Genes: ERG10 [YPL028W]

3. aldehyde dehydrogenase (acetylaldehyde, NAD), EC 1.2.1.5
   acetaldehyde + H2O + NAD → acetate + 2 H+ + NADH  (mitochondrion)
   Genes: ALD4 [YOR374W]

4. aldehyde dehydrogenase (acetylaldehyde, NADP), EC 1.2.1.5
   acetaldehyde + H2O + NADP(+) → acetate + 2 H+ + NADPH  (mitochondrion)
   Genes: ALD5 [YER073W] or ALD4 [YOR374W]

5. aldehyde dehydrogenase (indole-3-acetaldehyde, NAD), EC 1.2.1.5
   H2O + indol-3-ylacetaldehyde + NAD → 2 H+ + indole-3-acetate + NADH  (mitochondrion)
   Genes: ALD4 [YOR374W]

6. aldehyde dehydrogenase (indole-3-acetaldehyde, NADP), EC 1.2.1.5
   H2O + indol-3-ylacetaldehyde + NADP(+) → 2 H+ + indole-3-acetate + NADPH  (mitochondrion)
   Genes: ALD5 [YER073W] or ALD4 [YOR374W]

7. Aminobutyraldehyde dehydrogenase, EC 1.2.1.5
   4-aminobutanal + H2O + NAD → gamma-aminobutyrate + 2 H+ + NADH  (mitochondrion)
   Genes: ALD4 [YOR374W]

8. saccharopine dehydrogenase (NADP, L-glutamate forming), EC 1.5.1.10
   H+ + L-allysine + L-glutamate + NADPH → H2O + L-saccharopine + NADP(+)  (cytoplasm)
   Genes: LYS9 [YNR050C]

9. saccharopine dehydrogenase (NAD, L-lysine forming), EC 1.5.1.7
   H2O + L-saccharopine + NAD → 2-oxoglutarate + H+ + L-lysine + NADH  (cytoplasm)
   Genes: LYS1 [YIR034C]

10. aldehyde dehydrogenase (acetaldehyde, NADP), EC 1.2.1.4
   acetaldehyde + H2O + NADP(+) → acetate + 2 H+ + NADPH  (cytoplasm)
   Genes: ALD6 [YPL061W]

11. aldehyde dehydrogenase (indole-3-acetaldehyde, NADP), EC 1.2.1.4
   H2O + indol-3-ylacetaldehyde + NADP(+) → 2 H+ + indole-3-acetate + NADPH  (cytoplasm)
   Genes: ALD6 [YPL061W]

12. succinate-semialdehyde dehydrogenase (NADP), EC 1.2.1.16
   H2O + NADP(+) + succinic semialdehyde → 2 H+ + NADPH + succinate  (cytoplasm)
   Genes: UGA2 [YBR006W]

13. glycine-cleavage complex (lipoamide), EC 1.2.4.2, 1.4.4.2, 1.8.1.4, 2.1.2.10, 2.3.1.61
   dihydrolipoamide + NAD → H+ + lipoamide + NADH  (mitochondrion)
   Genes: (GCV3 [YAL044C] and GCV1 [YDR019C] and LPD1 [YFL018C] and GCV2 [YMR189W]) or (KGD2 [YDR148C] and LPD1 [YFL018C] and KGD1 [YIL125W])

14. oxoglutarate dehydrogenase (lipoamide), EC 1.2.4.2, 1.8.1.4, 2.3.1.61
   2-oxoglutarate + H+ + lipoamide → carbon dioxide + S(8)-succinyldihydrolipoamide  (mitochondrion)
   Genes: KGD2 [YDR148C] and LPD1 [YFL018C] and KGD1 [YIL125W]

15. oxoglutarate dehydrogenase (dihydrolipoamide S-succinyltransferase), EC 1.2.4.2, 1.8.1.4, 2.3.1.61
   coenzyme A + S(8)-succinyldihydrolipoamide → dihydrolipoamide + succinyl-CoA  (mitochondrion)
   Genes: KGD2 [YDR148C] and LPD1 [YFL018C] and KGD1 [YIL125W]

Genes: ERG10, ALD6, ALD4, ALD5, GCV3, GCV1, LPD1, GCV2, KGD2, KGD1, LYS1, LYS9, UGA2

Subsystem: Lysine degradation